One subsystem of Lactobacillus salivarius strain An84 (Tjmoutinho/Lactobacillus), a genome-scale metabolic model of Ligilactobacillus salivarius: 8 reactions and 7 genes.
The model file names no subsystems; reactions are grouped by the subsystem or pathway that their identifiers have in BiGG, VMH, KEGG or MetaCyc, so a group may be only a fragment of its pathway.

1. ATP:alpha-D-glucose-1-phosphate adenylyltransferase, EC 2.7.7.27
   ATP + Glucose-1-phosphate <=> PPi + ADPglucose  (cytosol)
   Genes: 1624__SBML_DOTNSBML_DOT__peg_._482 and 1624__SBML_DOTNSBML_DOT__peg_._483

2. alpha,alpha-Trehalose:orthophosphate beta-D-glucosyltransferase, EC 2.4.1.64
   Phosphate + TRHL <=> D-Glucose + beta-D-Glucose 1-phosphate  (cytosol)
   Genes: 1624__SBML_DOTNSBML_DOT__peg_._496

3. Maltose:phosphate 1-beta-D-glucosyltransferase, EC 2.4.1.8
   Phosphate + Maltose <=> D-Glucose + beta-D-Glucose 1-phosphate  (cytosol)
   Genes: 1624__SBML_DOTNSBML_DOT__peg_._496

4. alpha,alpha-Trehalose-6-phosphate phosphoglucohydrolase, EC 3.2.1.122, 3.2.1.93
   H2O + Trehalose 6-phosphate <=> D-Glucose + D-glucose-6-phosphate  (cytosol)
   Genes: 1624__SBML_DOTNSBML_DOT__peg_._28

5. beta-D-Glucose 1-phosphate 1,6-phosphomutase, EC 5.4.2.6
   beta-D-Glucose 1-phosphate <=> beta-D-Glucose 6-phosphate  (cytosol)
   Genes: 1624__SBML_DOTNSBML_DOT__peg_._497 or 1624__SBML_DOTNSBML_DOT__peg_._497

6. cellobiose glucohydrolase, EC 3.2.1.21
   H2O + CELB => 2 beta-D-Glucose  (cytosol)
   Genes: 1624__SBML_DOTNSBML_DOT__peg_._1427

7. 3-phospho-D-glyceroyl-phosphate:alpha-D-glucose-1-phosphate 6-phosphotransferase, EC 2.7.1.106
   H+ + Glucose-1-phosphate + 1,3-Bisphospho-D-glycerate <=> 3-Phosphoglycerate + alpha-D-glucose-1,6-biphosphate  (cytosol)
   Genes: 1624__SBML_DOTNSBML_DOT__peg_._896

8. cellobiose glucohydrolase, EC 3.2.1.21, 3.2.1.74
   H2O + CELB => 2 D-Glucose  (cytosol)
   Genes: 1624__SBML_DOTNSBML_DOT__peg_._1427

Subsystem: Starch and sucrose metabolism